# De Novo Triacylglycerol Biosynthesis TG(22:0/i-13:0/15:0) (PW163130)

Organism: Bos taurus
Category: Metabolic
Propagated by homology from PW037414

## Summary
A triglyceride (TG, triacylglycerol, TAG, or triacylglyceride) is an ester derived from glycerol and three fatty acids. Triglycerides are the main constituents of body fat in humans and other animals, as well as vegetable fat. They are also present in the blood to enable the bidirectional transference of adipose fat and blood glucose from the liver, and are a major component of human skin oils. (Wikipedia) De novo biosynthesis of triglycerides is also known as the phosphatidic acid pathway, and it is mainly associated with the liver and adipose tissue. All membrane-localized enzymes are coloured dark green in the image. First, dihydroxyacetone phosphate (or glycerone phosphate) from glycolysis is used by the cytosolic enzyme glycerol-3-phosphate dehydrogenase [NAD(+)] to synthesize sn-glycerol 3-phosphate. Second, the mitochondrial outer membrane enzyme glycerol-3-phosphate acyltransferase esterifies an acyl-group to the sn-1 position of sn-glycerol 3-phosphate to form 1-acyl-sn-glycerol 3-phosphate (lysophosphatidic acid or LPA). The next three steps are localized to the endoplasmic reticulum membrane. The enzyme 1-acyl-sn-glycerol-3-phosphate acyltransferase converts LPA into phosphatidic acid (1,2-diacyl-sn-glycerol 3-phosphate) by esterifying an acyl-group to the sn-2 position of the glycerol backbone. Next, magnesium-dependent phosphatidate phosphatase catalyzes the conversion of phosphatidic acid into diacylglycerol. Last, the enzyme diacylglycerol O-acyltransferase synthesizes triacylglycerol from diacylglycerol and a fatty acyl-CoA.

## Proteins
Glycerol-3-phosphate dehydrogenase [NAD(+)], cytoplasmic (GPD1, Q5EA88)

## Metabolites
Coenzyme A; DG(22:0/i-13:0/0:0); Dihydroxyacetone phosphate; Docosanoyl-CoA; Glycerol 3-phosphate; Hydrogen Ion; Isotridecanoyl-CoA; LysoPA(22:0/0:0); NAD; NADH; PA(22:0/i-13:0); Pentadecanoyl-CoA; Phosphate; TG(22:0/i-13:0/15:0); Water

## Reactions among these elements
1. Dihydroxyacetone phosphate + NADH => Glycerol 3-phosphate + NAD; catalyst: Glycerol-3-phosphate dehydrogenase [NAD(+)], cytoplasmic (GPD1)
2. Docosanoyl-CoA + Glycerol 3-phosphate => Coenzyme A + LysoPA(22:0/0:0); catalyst: Glycerol-3-phosphate acyltransferase (GNPAT)
3. LysoPA(22:0/0:0) + Isotridecanoyl-CoA => Coenzyme A + PA(22:0/i-13:0); catalyst: 1-Acyl-sn-glycerol-3-phosphate acyltransferase (AGPAT1)
4. PA(22:0/i-13:0) + Water => DG(22:0/i-13:0/0:0) + Phosphate; catalyst: Phosphatidate phosphatase
5. DG(22:0/i-13:0/0:0) + Pentadecanoyl-CoA => TG(22:0/i-13:0/15:0) + Coenzyme A; catalyst: Diacylglycerol O-acyltransferase